Pentose phosphate pathway in [Clostridium] sp. CAG:590 (metagenomic species pangenome msp_0499)
Subsystem of Gut microbiome atlas model msp_0499, a genome-scale metabolic model of [Clostridium] sp. CAG:590 (metagenomic species pangenome msp_0499). It holds 11 reactions.
The model file names no subsystems; reactions are grouped by the subsystem or pathway that their identifiers have in BiGG, VMH, KEGG or MetaCyc, so a group may be only a fragment of its pathway.

reaction | equation | compartment | EC | gene rule | PMID
ATP:D-ribose 5-phosphotransferase | ATP + D-Ribose => ADP + ribose-5-phosphate | cytosol | 2.7.1.15 | - | -
ATP:D-ribose-5-phosphate pyrophosphotransferase | ATP + ribose-5-phosphate => AMP + PRPP | cytosol | 2.7.6.1 | - | -
D-Ribose-5-phosphate ketol-isomerase | ribose-5-phosphate <=> D-Ribulose5-phosphate | cytosol | 5.3.1.6 | - | -
D-Ribulose-5-phosphate 3-epimerase | D-Ribulose5-phosphate <=> D-Xylulose5-phosphate | cytosol | 5.1.3.1 | - | -
D-Ribose 1,5-phosphomutase | Ribose 1-phosphate <=> ribose-5-phosphate | cytosol | 5.4.2.2, 5.4.2.7 | - | -
2-Deoxy-D-ribose 1-phosphate 1,5-phosphomutase | deoxyribose-1-phosphate <=> deoxyribose-5-phosphate | cytosol | 5.4.2.7 | - | -
2-Deoxy-D-ribose-5-phosphate acetaldehyde-lyase | deoxyribose-5-phosphate <=> Acetaldehyde + Glyceraldehyde3-phosphate | cytosol | 4.1.2.4 | - | -
Sedoheptulose-7-phosphate:D-glyceraldehyde-3-phosphate | Glyceraldehyde3-phosphate + Sedoheptulose7-phosphate => ribose-5-phosphate + D-Xylulose5-phosphate | cytosol | 2.2.1.1 | - | -
Sedoheptulose-7-phosphate:D-glyceraldehyde-3-phosphate | Glyceraldehyde3-phosphate + Sedoheptulose7-phosphate <=> D-fructose-6-phosphate + D-Erythrose4-phosphate | cytosol | 2.2.1.2 | - | -
Deoxyribokinase | ADP + deoxyribose-5-phosphate <=> ATP + Thyminose | cytosol | 2.7.1.15 | - | -
glycerate kinase | ATP + Glycerate => ADP + 2-Phospho-D-glycerate | cytosol | 2.7.1.31 | - | -